One subsystem of AGORA2 Escherichia coli EC1866, a genome-scale metabolic model of Escherichia coli EC1866, version 2.01: 16 reactions and 32 genes.

1. ADP:alpha-D-aldose-1-phosphate adenylyltransferase
   ADP + beta-L-Aldose 1-phosphate <-> ADP-aldose + hydrogenphosphate  (cytosol)
   Genes: WP_001090366.1

2. Amide hydrolase
   Amide + Water <-> R total + Ammonium  (cytosol)
   Genes: ECEC1866_RS03350 or WP_001301638.1

3. cyclic 2,3-diphosphoglycerate synthase
   2,3-bisphosphonato-D-glycerate(5-) + ATP + proton <-> ADP + Cyclic 2,3-bisphospho-D-glycerate + hydrogenphosphate  (cytosol)
   Genes: ECEC1866_RS09625 or WP_001219242.1

4. D-Glyceraldehyde 3-phosphate phosphatase
   L-arginine + Glyceraldehyde 3-phosphate <-> proton + L-N2-(2-Carboxyethyl)arginine + hydrogenphosphate  (cytosol)
   Genes: ECEC1866_RS07370 or WP_000357265.1

5. Carboxylic Acid Dissociation, EC 4.2.1.1
   Carbon dioxide + Water <-> proton + Bicarbonate  (cytosol)
   Genes: (ECEC1866_RS24450 or WP_000658652.1 or ECEC1866_RS00765) or WP_000651595.1

6. Peptidylproline Cis-Trans-Isomerase, EC 5.2.1.8
   Peptidylproline-(Omega=0) <-> Peptidylproline-(Omega=180)  (cytosol)
   Genes: WP_000861334.1

7. Aminoacyl-tRNA Aminoacylhydrolase, EC 3.1.1.29
   N-Substituted-Aminoacyl-tRNA + Water -> N-Substituted-Amino-Acid + tRNA  (cytosol)
   Genes: ECEC1866_RS04015

8. S-Adenosyl-L-Methionine:2- (3-Carboxy-3-Aminopropyl)-L-Histidine Methyltransferase, EC 2.1.1.98
   Peptide-2-[3-Carboxy-3-(Methylammonio)Propyl]-L-Histidine + S-Adenosyl-L-homocysteine + proton <-> Peptide-2-(3-Carboxy-3-Aminopropyl)-L-Histidine + S-Adenosyl-L-methionine  (cytosol)
   Genes: WP_000838077.1 or WP_000068725.1 or ECEC1866_RS20435

9. alcohol:NAD+ oxidoreductase
   2-Hydroxymethylnaphthalene + Nicotinamide adenine dinucleotide <-> 2-Naphthaldehyde + proton + Nicotinamide adenine dinucleotide - reduced  (cytosol)
   Genes: ECEC1866_RS01975 or ECEC1866_RS18505 or ECEC1866_RS24510 or ECEC1866_RS05405 or ECEC1866_RS17215 or WP_000737331.1

10. alcohol:NAD+ oxidoreductase
   1-Hydroxymethylnaphthalene + Nicotinamide adenine dinucleotide <-> 1-Naphthaldehyde + proton + Nicotinamide adenine dinucleotide - reduced  (cytosol)
   Genes: ECEC1866_RS24510 or ECEC1866_RS01975 or ECEC1866_RS18505 or ECEC1866_RS05405 or ECEC1866_RS17215 or WP_000737331.1

11. Orthophosphoric-monoester phosphohydrolase (alkaline optimum)
   Water + Phosphate monoester <-> proton + alcohol + hydrogenphosphate  (cytosol)
   Genes: WP_000985542.1 or WP_000114286.1

12. NAD+:peptide-diphthamide N-(ADP-D-ribosyl)transferase
   Nicotinamide adenine dinucleotide + Peptide diphthamide <-> proton + Nicotinamide + Peptide N-(ADP-D-ribosyl)diphthamide  (cytosol)
   Genes: ECEC1866_RS01465 or WP_000477811.1

13. primary_alcohol:NAD+ oxidoreductase
   Primary alcohol + Nicotinamide adenine dinucleotide <-> Aldehyde + proton + Nicotinamide adenine dinucleotide - reduced  (cytosol)
   Genes: ECEC1866_RS05405 or ECEC1866_RS24510 or ECEC1866_RS01975 or ECEC1866_RS18505 or WP_000737331.1 or ECEC1866_RS17215

14. [Acetyl-CoA carboxylase] phosphate phosphohydrolase
   [Acetyl-CoA carboxylase] phosphate + Water <-> [Acetyl-CoA carboxylase] + proton + hydrogenphosphate  (cytosol)
   Genes: WP_000482901.1 or WP_000057871.1

15. Peroxidase (Multiple Substrates), EC 1.11.1.21, 1.11.1.6, 1.11.1.7
   Hydrogen peroxide + methanol -> formaldehyde + 2 Water  (cytosol)
   Genes: (ECEC1866_RS15825 or ECEC1866_RS03420 or ECEC1866_RS21005 or WP_000488340.1) or (ECEC1866_RS03420 or ECEC1866_RS21005)

16. Secondary_alcohol:NAD+ oxidoreductase
   Secondary alcohol + Nicotinamide adenine dinucleotide <-> proton + Ketone + Nicotinamide adenine dinucleotide - reduced  (cytosol)
   Genes: ECEC1866_RS17215 or WP_000737331.1 or ECEC1866_RS24510 or ECEC1866_RS18505 or ECEC1866_RS01975 or ECEC1866_RS05405

Subsystem: Miscellaneous